Lactobacillus plantarum strain RI-405 (Tjmoutinho/Lactobacillus): Phenylalanine metabolism
Organism: Lactiplantibacillus plantarum
3 reactions and 4 genes.
The model file names no subsystems; reactions are grouped by the subsystem or pathway that their identifiers have in BiGG, VMH, KEGG or MetaCyc, so a group may be only a fragment of its pathway.

1. 2-phenylacetamide amidohydrolase, EC 3.5.1.4
   H2O + H+ + 2-Phenylacetamide <=> NH3 + PACT  (cytosol)
   Genes: 1590_._363_._peg_._2059

2. acetaldehyde:NAD+ oxidoreductase (CoA-acetylating), EC 1.2.1.10
   NAD + CoA + Acetaldehyde <=> NADH + Acetyl-CoA + H+  (cytosol)
   Genes: 1590_._363_._peg_._2138 or 1590_._363_._peg_._38

3. L-Phenylalanine:2-oxoglutarate aminotransferase, EC 2.6.1.1, 2.6.1.5, 2.6.1.57
   2-Oxoglutarate + L-Phenylalanine <=> L-Glutamate + Phenylpyruvate  (cytosol)
   Genes: 1590_._363_._peg_._2672